Energy Metabolism in an organism or community that the file does not name
Subsystem of Heriocheircanceri (maureencarey/paradigm), a genome-scale metabolic model of an organism or community that the file does not name. It holds 3 reactions.
The model file names no subsystems; reactions are grouped by the subsystem or pathway that their identifiers have in BiGG, VMH, KEGG or MetaCyc, so a group may be only a fragment of its pathway.

- 3 ADP [cytosol] + 10 H+ [extracellular space] + 3 Phosphate [cytosol] => 3 ATP [cytosol] + 3 H2O [cytosol] + 7 H+ [cytosol]. ATP synthase (10 protons for three ATP), no gene assigned.
- Flavin adenine dinucleotide reduced + Ubiquinone => Flavin adenine dinucleotide oxidized + Ubiquinol in the cytosol. Succinate dehydrogenase cytochrome b, no gene assigned.
- 2 Iron (Fe3+) [extracellular space] + Ubiquinol [cytosol] => 2 Fe2+ [extracellular space] + 2 H+ [extracellular space] + Ubiquinone [cytosol]. Quinon:iron(III) oxidoreductase, no gene assigned.